iSFV_1184 (pascalaldo/bigg_models_data): Murein Recycling
Organism: an organism or community that the file does not name
38 reactions and 29 genes.
The model file names no subsystems; reactions are grouped by the subsystem or pathway that their identifiers have in BiGG, VMH, KEGG or MetaCyc, so a group may be only a fragment of its pathway.

1. D-alanine-D-alanine dipeptidase (ALAALAD), EC 3.4.13.22
   D-Alanyl-D-alanine + H2O -> 2 D-Alanine  (cytosol)
   Genes: SFV_1735

2. murein D,D-endopeptidase (murein3px4p) (periplasm) (MDDEP2pp)
   H2O + two disacharide linked murein units, tripeptide crosslinked tetrapeptide (A2pm->D-ala) (middle of chain) -> two linked disacharide tetrapeptide and tripeptide murein units (uncrosslinked, middle of chain)  (periplasm)
   Genes: SFV_3212 or SFV_2397 or SFV_2210

3. murein lytic transglycosylase (murein4p3p) (periplasm) (MLTGY2pp)
   two linked disacharide tetrapeptide and tripeptide murein units (uncrosslinked, middle of chain) -> N-Acetyl-D-glucosamine(anhydrous)N-Acetylmuramyl-tripeptide + N-Acetyl-D-glucosamine(anhydrous)N-Acetylmuramyl-tetrapeptide  (periplasm)
   Genes: SFV_1200 or SFV_2606 or SFV_3022 or SFV_4426 or SFV_2892 or SFV_2804

4. N-Acetyl-D-glucosamine(anhydrous)N-Acetylmuramyl-tripeptide amidase (periplasm) (AGM3PApp)
   N-Acetyl-D-glucosamine(anhydrous)N-Acetylmuramyl-tripeptide + H2O -> L-alanine-D-glutamate-meso-2,6-diaminoheptanedioate + N-Acetyl-D-glucosamine(anhydrous)N-Acetylmuramic acid  (periplasm)
   Genes: SFV_2487 or SFV_2895 or SFV_4327

5. tripeptide (LalaDgluMdap) transport via ABC system (periplasm) (3PEPTabcpp)
   L-alanine-D-glutamate-meso-2,6-diaminoheptanedioate [periplasm] + ATP [cytosol] + H2O [cytosol] -> L-alanine-D-glutamate-meso-2,6-diaminoheptanedioate [cytosol] + ADP [cytosol] + H+ [cytosol] + Phosphate [cytosol]
   Genes: SFV_1831 and SFV_1256 and SFV_1257 and SFV_1258 and SFV_1259

6. L-alanyl-gamma-D-glutamyl-meso-diaminopimelate hydrolase (LADGMDH)
   L-alanine-D-glutamate-meso-2,6-diaminoheptanedioate + H2O -> meso-2,6-Diaminoheptanedioate + L-alanine-D-glutamate  (cytosol)
   Genes: SFV_1342

7. L-alanyl-gamma-glutamate epimerase (ALAGLUE), EC 5.1.1.20
   L-alanine-D-glutamate <-> L-alanine-L-glutamate  (cytosol)
   Genes: SFV_1341

8. L-alanyl-gamma-L-glutamate peptidase (LALGP), EC 3.4.13.18
   L-alanine-L-glutamate + H2O -> L-Alanine + L-Glutamate  (cytosol)
   Genes: SFV_0293

9. UDP-N-acetylmuramate:L-alanyl-gamma-D-glutamyl-meso-diaminopimelate ligase (UM3PL)
   L-alanine-D-glutamate-meso-2,6-diaminoheptanedioate + ATP + UDP-N-acetylmuramate -> ADP + H+ + Phosphate + UDP-N-acetylmuramoyl-L-alanyl-D-gamma-glutamyl-meso-2,6-diaminopimelate  (cytosol)
   Genes: SFV_4258

10. GlcNAc-anhMurNAc transport in via proton symport (periplasm) (AGMt2pp)
   N-Acetyl-D-glucosamine(anhydrous)N-Acetylmuramic acid [periplasm] + H+ [periplasm] -> N-Acetyl-D-glucosamine(anhydrous)N-Acetylmuramic acid [cytosol] + H+ [cytosol]
   Genes: SFV_0408

11. N-Acetyl-D-glucosamine(anhydrous)N-Acetylmuramyl beta -1,4-N-acetylglucosaminidase (AGMH)
   N-Acetyl-D-glucosamine(anhydrous)N-Acetylmuramic acid + H2O -> N-Acetyl-D-glucosamine + 1,6-anhydrous-N-Acetylmuramate  (cytosol)
   Genes: SFV_1127

12. N-acetylglucosamine kinase (ACGAMK), EC 2.7.1.59
   N-Acetyl-D-glucosamine + ATP -> N-Acetyl-D-glucosamine 6-phosphate + ADP + H+  (cytosol)
   Genes: SFV_1139

13. 1,6-anhydrous-N-Acetylmuramate kinase (ANHMK)
   1,6-anhydrous-N-Acetylmuramate + ATP + H2O -> N-acetylmuramate 6-phosphate + ADP + H+  (cytosol)
   Genes: SFV_1659

14. GlcNAc-anhMurNAc tripeptide transport in via proton symport (periplasm) (AGM3Pt2pp)
   N-Acetyl-D-glucosamine(anhydrous)N-Acetylmuramyl-tripeptide [periplasm] + H+ [periplasm] -> N-Acetyl-D-glucosamine(anhydrous)N-Acetylmuramyl-tripeptide [cytosol] + H+ [cytosol]
   Genes: SFV_0408

15. N-Acetyl-D-glucosamine(anhydrous)N-Acetylmuramyl-tripeptide amidase (AGM3PA)
   N-Acetyl-D-glucosamine(anhydrous)N-Acetylmuramyl-tripeptide + H2O -> L-alanine-D-glutamate-meso-2,6-diaminoheptanedioate + N-Acetyl-D-glucosamine(anhydrous)N-Acetylmuramic acid  (cytosol)
   Genes: SFV_0101

16. N-Acetyl-D-glucosamine(anhydrous)N-Acetylmuramyl-tripeptide beta -1,4-N-acetylglucosaminidase (AGM3PH)
   N-Acetyl-D-glucosamine(anhydrous)N-Acetylmuramyl-tripeptide + H2O -> N-Acetyl-D-glucosamine + 1,6-anhydrous-N-Acetylmuramyl-tripeptide  (cytosol)
   Genes: SFV_1127

17. anhydrous-N-Acetylmuramyl-tripeptide amidase (AM3PA)
   1,6-anhydrous-N-Acetylmuramyl-tripeptide + H2O -> L-alanine-D-glutamate-meso-2,6-diaminoheptanedioate + 1,6-anhydrous-N-Acetylmuramate  (cytosol)
   Genes: SFV_0101

18. N-Acetyl-D-glucosamine(anhydrous)N-Acetylmuramyl-tetrapeptide amidase (periplasm) (AGM4PApp)
   N-Acetyl-D-glucosamine(anhydrous)N-Acetylmuramyl-tetrapeptide + H2O -> L-alanine-D-glutamate-meso-2,6-diaminoheptanedioate-D-alanine + N-Acetyl-D-glucosamine(anhydrous)N-Acetylmuramic acid  (periplasm)
   Genes: SFV_2487 or SFV_2895 or SFV_4327

19. tetrapeptide L,D-carboxypeptidase (periplasm) (4PCPpp)
   L-alanine-D-glutamate-meso-2,6-diaminoheptanedioate-D-alanine + H2O -> L-alanine-D-glutamate-meso-2,6-diaminoheptanedioate + D-Alanine  (periplasm)

20. tetrapeptide (LalaDgluMdapDala) transport via ABC system (periplasm) (4PEPTabcpp)
   L-alanine-D-glutamate-meso-2,6-diaminoheptanedioate-D-alanine [periplasm] + ATP [cytosol] + H2O [cytosol] -> L-alanine-D-glutamate-meso-2,6-diaminoheptanedioate-D-alanine [cytosol] + ADP [cytosol] + H+ [cytosol] + Phosphate [cytosol]
   Genes: SFV_1255 and SFV_1256 and SFV_1257 and SFV_1258 and SFV_1259

21. tetrapeptide L,D-carboxypeptidase (4PCP)
   L-alanine-D-glutamate-meso-2,6-diaminoheptanedioate-D-alanine + H2O -> L-alanine-D-glutamate-meso-2,6-diaminoheptanedioate + D-Alanine  (cytosol)
   Genes: SFV_1201

22. UDP-N-acetylmuramate:L-alanyl-gamma-D-glutamyl-meso-diaminopimelate-D-alanine ligase (UM4PL)
   L-alanine-D-glutamate-meso-2,6-diaminoheptanedioate-D-alanine + ATP + UDP-N-acetylmuramate -> ADP + H+ + Phosphate + UDP-N-acetylmuramoyl-L-alanyl-D-gamma-glutamyl-meso-2,6-diaminopimelate-D-alanine  (cytosol)
   Genes: SFV_4258

23. UDP-N-acetylmuramoyl-L-alanyl-D-gamma-glutamyl-meso-2,6-diaminopimelate-D-alanine L,D-carboxypeptidase (UM4PCP)
   H2O + UDP-N-acetylmuramoyl-L-alanyl-D-gamma-glutamyl-meso-2,6-diaminopimelate-D-alanine -> D-Alanine + UDP-N-acetylmuramoyl-L-alanyl-D-gamma-glutamyl-meso-2,6-diaminopimelate  (cytosol)
   Genes: SFV_1201

24. N-Acetyl-D-glucosamine(anhydrous)N-Acetylmuramyl-tetrapeptide L,D-carboxypeptidase (periplasmic) (AGM4PCPpp)
   N-Acetyl-D-glucosamine(anhydrous)N-Acetylmuramyl-tetrapeptide + H2O -> D-Alanine + N-Acetyl-D-glucosamine(anhydrous)N-Acetylmuramyl-tripeptide  (periplasm)

25. GlcNAc-anhMurNAc tetrapeptide transport in via proton symport (periplasm) (AGM4Pt2pp)
   N-Acetyl-D-glucosamine(anhydrous)N-Acetylmuramyl-tetrapeptide [periplasm] + H+ [periplasm] -> N-Acetyl-D-glucosamine(anhydrous)N-Acetylmuramyl-tetrapeptide [cytosol] + H+ [cytosol]
   Genes: SFV_0408

26. N-Acetyl-D-glucosamine(anhydrous)N-Acetylmuramyl-tetrapeptide amidase (AGM4PA)
   N-Acetyl-D-glucosamine(anhydrous)N-Acetylmuramyl-tetrapeptide + H2O -> L-alanine-D-glutamate-meso-2,6-diaminoheptanedioate-D-alanine + N-Acetyl-D-glucosamine(anhydrous)N-Acetylmuramic acid  (cytosol)
   Genes: SFV_0101

27. N-Acetyl-D-glucosamine(anhydrous)N-Acetylmuramyl-tetrapeptide L,D-carboxypeptidase (AGM4PCP)
   N-Acetyl-D-glucosamine(anhydrous)N-Acetylmuramyl-tetrapeptide + H2O -> D-Alanine + N-Acetyl-D-glucosamine(anhydrous)N-Acetylmuramyl-tripeptide  (cytosol)
   Genes: SFV_1201

28. N-Acetyl-D-glucosamine(anhydrous)N-Acetylmuramyl-tetrapeptide beta -1,4-N-acetylglucosaminidase (AGM4PH)
   N-Acetyl-D-glucosamine(anhydrous)N-Acetylmuramyl-tetrapeptide + H2O -> N-Acetyl-D-glucosamine + 1,6-anhydrous-N-Acetylmuramyl-tetrapeptide  (cytosol)
   Genes: SFV_1127

29. anhydrous-N-Acetylmuramyl-tetrapeptide amidase (AM4PA)
   1,6-anhydrous-N-Acetylmuramyl-tetrapeptide + H2O -> L-alanine-D-glutamate-meso-2,6-diaminoheptanedioate-D-alanine + 1,6-anhydrous-N-Acetylmuramate  (cytosol)
   Genes: SFV_0101

30. anhydrous-N-Acetylmuramyl-tetrapeptide L,D-carboxypeptidase (AM4PCP)
   1,6-anhydrous-N-Acetylmuramyl-tetrapeptide + H2O -> D-Alanine + 1,6-anhydrous-N-Acetylmuramyl-tripeptide  (cytosol)
   Genes: SFV_1201

31. murein D,D-endopeptidase (murein5px4p) (periplasm) (MDDEP3pp)
   H2O + two disacharide linked murein units, pentapeptide crosslinked tetrapeptide (A2pm->D-ala) (middle of chain) -> two linked disacharide pentapeptide and tetrapeptide murein units (uncrosslinked, middle of chain)  (periplasm)
   Genes: SFV_3212 or SFV_2397 or SFV_2210

32. murein D,D-endopeptidase (murein4px4px4p) (periplasm) (MDDEP4pp)
   H2O + three disacharide linked murein units (tetrapeptide crosslinked tetrapeptide (A2pm->D-ala) & tetrapeptide corsslinked tetrapeptide (A2pm->D-ala)) (middle of chain) -> three disacharide linked murein units (tetrapeptide crosslinked tetrapeptide (A2pm->D-ala), one uncrosslinked tetrapaptide) (middle of chain)  (periplasm)
   Genes: SFV_3212 or SFV_2397 or SFV_2210

33. murein lytic transglycosylase (murein4px4p4p) (periplasm) (MLTGY4pp)
   three disacharide linked murein units (tetrapeptide crosslinked tetrapeptide (A2pm->D-ala), one uncrosslinked tetrapaptide) (middle of chain) -> N-Acetyl-D-glucosamine(anhydrous)N-Acetylmuramyl-tetrapeptide + two disacharide linked murein units, tetrapeptide corsslinked tetrapeptide (A2pm->D-ala) (middle of chain)  (periplasm)
   Genes: SFV_2804 or SFV_1200 or SFV_3022 or SFV_2606 or SFV_4426 or SFV_2892

34. murein D,D-endopeptidase (murein4px4p) (periplasm) (MDDEP1pp)
   H2O + two disacharide linked murein units, tetrapeptide corsslinked tetrapeptide (A2pm->D-ala) (middle of chain) -> two linked disacharide tetrapeptide murein units (uncrosslinked, middle of chain)  (periplasm)
   Genes: SFV_3212 or SFV_2397 or SFV_2210

35. murein lytic transglycosylase (murein4p4p) (periplasm) (MLTGY1pp)
   two linked disacharide tetrapeptide murein units (uncrosslinked, middle of chain) -> 2 N-Acetyl-D-glucosamine(anhydrous)N-Acetylmuramyl-tetrapeptide  (periplasm)
   Genes: SFV_2606 or SFV_3022 or SFV_4426 or SFV_2892 or SFV_2804 or SFV_1200

36. murein L,D-endopeptidase (murein3px3p) (periplasm) (MLDEP1pp)
   H2O + two disacharide linked murein units, tripeptide crosslinked tripeptide (A2pm->A2pm) (middle of chain) -> two linked disacharide tripeptide murein units (uncrosslinked, middle of chain)  (periplasm)

37. murein lytic transglycosylase (murein3p3p) (periplasm) (MLTGY3pp)
   two linked disacharide tripeptide murein units (uncrosslinked, middle of chain) -> 2 N-Acetyl-D-glucosamine(anhydrous)N-Acetylmuramyl-tripeptide  (periplasm)
   Genes: SFV_1200 or SFV_3022 or SFV_2606 or SFV_4426 or SFV_2892 or SFV_2804

38. murein L,D-endopeptidase (murein5px3p) (periplasm) (MLDEP2pp)
   H2O + two disacharide linked murein units, pentapeptide corsslinked tripeptide (A2pm->A2pm) (middle of chain) -> two linked disacharide pentapeptide and tripeptide murein units (uncrosslinked, middle of chain)  (periplasm)